Metabolic pathways - Thermoanaerobacter wiegelii (part 5 of 5)
KEGG pathway twi01100
Organism: Thermoanaerobacter wiegelii (Prokaryotes > Bacteria > Clostridia > Thermoanaerobacter)
Genes are placed on KEGG's reference pathway by orthology. The organism may not use every step.

Further reactions:
* Biotinyl-5'-AMP <=> Holo-[carboxylase]. Biotinyl-5'-AMP + Apo-[carboxylase] <=> AMP + Holo-[carboxylase] (R05145, EC 6.3.4.15). Catalysed by BirA family transcriptional regulator, biotin operon repressor / biotin---[acetyl-CoA-carboxylase] ligase: Thewi_1937.
* HCO3- <=> CO2. HCO3- + H+ <=> CO2 + H2O (R10092, EC 4.2.1.1). Catalysed by carbonic anhydrase: Thewi_1165.
* ADP-glucose <=> alpha-Maltose 1-phosphate. ADP-glucose + D-Glucose 1-phosphate <=> ADP + alpha-Maltose 1-phosphate (R11530, EC 2.4.1.342). Catalysed by alpha-maltose-1-phosphate synthase: Thewi_0272.
* Starch <=> Dextrin. Starch <=> Dextrin + Maltose (R02112, EC 3.2.1.133). Catalysed by cyclomaltodextrinase / maltogenic alpha-amylase / neopullulanase: Thewi_1794.
* Starch <=> Cyclomaltodextrin (R11260, EC 2.4.1.19). Catalysed by cyclomaltodextrin glucanotransferase: Thewi_1801.
* Cyclomaltodextrin <=> Maltodextrin. Cyclomaltodextrin + H2O <=> Maltodextrin (R03122, EC 3.2.1.54). Catalysed by cyclomaltodextrinase / maltogenic alpha-amylase / neopullulanase: Thewi_1794.
* Maltodextrin <=> Maltose. Maltodextrin + H2O <=> Maltose (R11262, EC 3.2.1.133). Catalysed by cyclomaltodextrinase / maltogenic alpha-amylase / neopullulanase: Thewi_1794.
* Maltose <=> D-Glucose. Maltose + H2O <=> 2 D-Glucose (R00028, EC 3.2.1.20). Catalysed by alpha-glucosidase: Thewi_0006.
* Maltose <=> alpha-Maltose 1-phosphate. ATP + Maltose <=> ADP + alpha-Maltose 1-phosphate (R09945, EC 2.7.1.175). Catalysed by maltokinase: Thewi_0271.
* S-Adenosyl-L-homocysteine <=> S-Inosyl-L-homocysteine. S-Adenosyl-L-homocysteine + H2O <=> S-Inosyl-L-homocysteine + Ammonia (R00193, EC 3.5.4.28). Catalysed by 5-methylthioadenosine/S-adenosylhomocysteine deaminase: Thewi_1530.
* Naringenin <=> Naringenin 7-O-beta-D-glucoside. Naringenin 7-O-beta-D-glucoside + H2O <=> Naringenin + beta-D-Glucose (R13081, EC 3.2.1.21). Catalysed by beta-glucosidase: Thewi_0226, Thewi_0409.
* (S)-4-Hydroxymandelonitrile <=> Dhurrin. Dhurrin + H2O <=> (S)-4-Hydroxymandelonitrile + beta-D-Glucose (R10035, EC 3.2.1.21). Catalysed by beta-glucosidase: Thewi_0226, Thewi_0409.
* Propanoate <=> Propanoyl phosphate. ATP + Propanoate <=> ADP + Propanoyl phosphate (R01353, EC 2.7.2.1). Catalysed by acetate kinase: Thewi_1435.
* D-Galactosamine 6-phosphate <=> D-Tagatose 6-phosphate. D-Galactosamine 6-phosphate + H2O <=> D-Tagatose 6-phosphate + Ammonia (R08365, EC 3.5.99.-). Catalysed by D-galactosamine 6-phosphate deaminase/isomerase: Thewi_0216.
* D-Tagatose 6-phosphate <=> D-Tagatose 1,6-bisphosphate. D-Tagatose 6-phosphate + ATP <=> D-Tagatose 1,6-bisphosphate + ADP (R03236, EC 2.7.1.11, 2.7.1.144). Catalysed by 6-phosphofructokinase 1: Thewi_0306, Thewi_1787; tagatose 6-phosphate kinase: Thewi_0215, Thewi_2094; ATP-dependent phosphofructokinase / diphosphate-dependent phosphofructokinase: Thewi_2059.
* D-Tagatose 1,6-bisphosphate <=> D-Glyceraldehyde 3-phosphate. D-Tagatose 1,6-bisphosphate <=> Glycerone phosphate + D-Glyceraldehyde 3-phosphate (R01069, EC 4.1.2.40). Catalysed by tagatose 1,6-diphosphate aldolase GatY/KbaY: Thewi_0214, Thewi_0305, Thewi_2095.
* D-Tagatose 6-phosphate <=> D-Tagatose 1,6-bisphosphate. CTP + D-Tagatose 6-phosphate <=> CDP + D-Tagatose 1,6-bisphosphate (R03237, EC 2.7.1.11). Catalysed by 6-phosphofructokinase 1: Thewi_0306, Thewi_1787.
* D-Tagatose 6-phosphate <=> D-Tagatose 1,6-bisphosphate. UTP + D-Tagatose 6-phosphate <=> UDP + D-Tagatose 1,6-bisphosphate (R03238, EC 2.7.1.11). Catalysed by 6-phosphofructokinase 1: Thewi_0306, Thewi_1787.
* D-Tagatose 6-phosphate <=> D-Tagatose 1,6-bisphosphate. ITP + D-Tagatose 6-phosphate <=> IDP + D-Tagatose 1,6-bisphosphate (R03239, EC 2.7.1.11). Catalysed by 6-phosphofructokinase 1: Thewi_0306, Thewi_1787.
* myo-Inositol 4-phosphate <=> myo-Inositol. myo-Inositol 4-phosphate + H2O <=> myo-Inositol + Orthophosphate (R01186, EC 3.1.3.25). Catalysed by myo-inositol-1(or 4)-monophosphatase: Thewi_1872.
* Glycerone <=> Glycerone phosphate. Phosphoenolpyruvate + Glycerone <=> Pyruvate + Glycerone phosphate (R01012, EC 2.7.1.121). Catalysed by phosphoenolpyruvate---glycerone phosphotransferase subunit DhaK: Thewi_2004; phosphoenolpyruvate---glycerone phosphotransferase subunit DhaL: Thewi_2003; phosphoenolpyruvate---glycerone phosphotransferase subunit DhaM: Thewi_2002.
* Putrescine <=> 4-Aminobutyraldehyde. Putrescine + 2-Oxoglutarate <=> 4-Aminobutyraldehyde + L-Glutamate (R01155, EC 2.6.1.82). Catalysed by putrescine aminotransferase: Thewi_2304.
* 5-Hydroxy-N-formylkynurenine <=> 5-Hydroxykynurenine. 5-Hydroxy-N-formylkynurenine + H2O <=> 5-Hydroxykynurenine + Formate (R04911, EC 3.5.1.9). Catalysed by arylformamidase: Thewi_1100.
* 3,4-Dihydroxymandelaldehyde <=> 3,4-Dihydroxyphenylethyleneglycol. 3,4-Dihydroxyphenylethyleneglycol + NAD+ <=> 3,4-Dihydroxymandelaldehyde + NADH + H+ (R04880, EC 1.1.1.1). Catalysed by acetaldehyde dehydrogenase / alcohol dehydrogenase: Thewi_2535.
* Creatinine <=> Creatine. Creatinine + H2O <=> Creatine (R01884, EC 3.5.2.10). Catalysed by creatinine amidohydrolase: Thewi_1120.
* N-Methylhydantoin <=> N-Carbamoylsarcosine. ATP + N-Methylhydantoin + 2 H2O <=> ADP + Orthophosphate + N-Carbamoylsarcosine (R03187, EC 3.5.2.14). Catalysed by N-methylhydantoinase A: Thewi_0537.
* 3'-Phosphoadenylyl sulfate <=> Adenylyl sulfate. 3'-Phosphoadenylyl sulfate + H2O <=> Adenylyl sulfate + Orthophosphate (R00508, EC 3.1.3.7). Catalysed by bifunctional oligoribonuclease and PAP phosphatase NrnA: Thewi_1347.
* D-Tagatose <=> D-Tagatose 6-phosphate. ATP + D-Tagatose <=> ADP + D-Tagatose 6-phosphate (R02927, EC 2.7.1.101). Catalysed by tagatose kinase: Thewi_2096.
* Galactitol <=> Galactitol 1-phosphate. Galactitol + Protein N(pi)-phospho-L-histidine <=> Galactitol 1-phosphate + Protein histidine (R05570, EC 2.7.1.200). Catalysed by galactitol PTS system EIIA component: Thewi_0189; galactitol PTS system EIIB component: Thewi_0196; galactitol PTS system EIIC component: Thewi_0197.
* Lactose <=> alpha-D-Glucose + D-Galactose. Lactose + H2O <=> alpha-D-Glucose + D-Galactose (R01678, EC 3.2.1.23). Catalysed by beta-galactosidase: Thewi_1892.
* Raffinose <=> Sucrose. Raffinose + H2O <=> D-Galactose + Sucrose (R01103, EC 3.2.1.22). Catalysed by alpha-galactosidase: Thewi_1893.
* Raffinose <=> Melibiose. Raffinose + H2O <=> Melibiose + D-Fructose (R02410, EC 3.2.1.26). Catalysed by beta-fructofuranosidase: Thewi_1858.
* Melibiose <=> D-Glucose. Melibiose + H2O <=> D-Galactose + D-Glucose (R01101, EC 3.2.1.22). Catalysed by alpha-galactosidase: Thewi_1893.
* Stachyose <=> D-Gal alpha 1->6D-Gal alpha 1->6D-Glucose. Stachyose + H2O <=> D-Gal alpha 1->6D-Gal alpha 1->6D-Glucose + D-Fructose (R03635, EC 3.2.1.26). Catalysed by beta-fructofuranosidase: Thewi_1858.
* D-Gal alpha 1->6D-Gal alpha 1->6D-Glucose <=> D-Galactose. D-Gal alpha 1->6D-Gal alpha 1->6D-Glucose + H2O <=> D-Galactose + Melibiose (R05549, EC 3.2.1.22). Catalysed by alpha-galactosidase: Thewi_1893.
* Raffinose <=> Stachyose. Stachyose + H2O <=> Raffinose + D-Galactose (R03634, EC 3.2.1.22). Catalysed by alpha-galactosidase: Thewi_1893.
* sn-Glycerol 3-phosphate <=> Glycerone phosphate. sn-Glycerol 3-phosphate + NAD+ <=> Glycerone phosphate + NADH + H+ (R00842, EC 1.1.1.94). Catalysed by glycerol-3-phosphate dehydrogenase (NAD(P)+): Thewi_1575.
* sn-Glycerol 3-phosphate <=> Glycerone phosphate. sn-Glycerol 3-phosphate + NADP+ <=> Glycerone phosphate + NADPH + H+ (R00844, EC 1.1.1.94). Catalysed by glycerol-3-phosphate dehydrogenase (NAD(P)+): Thewi_1575.
* sn-Glycerol 3-phosphate <=> Glycerol. ATP + Glycerol <=> ADP + sn-Glycerol 3-phosphate (R00847, EC 2.7.1.30). Catalysed by glycerol kinase: Thewi_2009.
* sn-Glycerol 3-phosphate <=> Glycerone phosphate. sn-Glycerol 3-phosphate + FAD <=> Glycerone phosphate + FADH2 (R00848, EC 1.1.5.3). Catalysed by glycerol-3-phosphate dehydrogenase: Thewi_2008.
* sn-Glycerol 3-phosphate <=> 1-Acyl-sn-glycerol 3-phosphate. Acyl phosphate + sn-Glycerol 3-phosphate <=> 1-Acyl-sn-glycerol 3-phosphate + Orthophosphate (R12241, EC 2.3.1.275). Catalysed by acyl phosphate:glycerol-3-phosphate acyltransferase: Thewi_1576, Thewi_1749.
* 1,2-Diacyl-sn-glycerol <=> Phosphatidate. ATP + 1,2-Diacyl-sn-glycerol <=> ADP + Phosphatidate (R02240, EC 2.7.1.107). Catalysed by diacylglycerol kinase (ATP): Thewi_1057.
* N-Acetyl-D-glucosamine 6-phosphate <=> D-Glucosamine 6-phosphate. N-Acetyl-D-glucosamine 6-phosphate + H2O <=> D-Glucosamine 6-phosphate + Acetate (R02059, EC 3.5.1.25). Catalysed by N-acetylglucosamine-6-phosphate deacetylase: Thewi_0232.
* Lactosylceramide <=> Globotriaosylceramide. H2O + Globotriaosylceramide <=> D-Galactose + Lactosylceramide (R05961, EC 3.2.1.22). Catalysed by alpha-galactosidase: Thewi_1893.
* CDP-diacylglycerol <=> Phosphatidylglycerophosphate. CDP-diacylglycerol + sn-Glycerol 3-phosphate <=> CMP + Phosphatidylglycerophosphate (R01801, EC 2.7.8.5). Catalysed by CDP-diacylglycerol---glycerol-3-phosphate 3-phosphatidyltransferase: Thewi_1333.
* Phosphatidylglycerophosphate <=> Phosphatidylglycerol. Phosphatidylglycerophosphate + H2O <=> Phosphatidylglycerol + Orthophosphate (R02029, EC 3.1.3.27). Catalysed by phosphatidylglycerophosphatase: Thewi_1209.
* CDP-diacylglycerol + Phosphatidylglycerol <=> Cardiolipin. Phosphatidylglycerol + CDP-diacylglycerol <=> Cardiolipin + CMP (R02030, EC 2.7.8.41). Catalysed by cardiolipin synthase (CMP-forming): Thewi_0876.
* D-Glucose 6-phosphate <=> D-Glucose. ATP + D-Glucose <=> ADP + D-Glucose 6-phosphate (R00299, EC 2.7.1.2). Catalysed by glucokinase: Thewi_0099, Thewi_1934.
* D-Glucose 6-phosphate <=> D-Fructose 6-phosphate (R00771, EC 5.3.1.9). Catalysed by glucose-6-phosphate isomerase: Thewi_1768; glucose-6-phosphate isomerase, archaeal: Thewi_2128, Thewi_2129.
* D-Ornithine <=> (2R,4S)-2,4-Diaminopentanoate (R02461, EC 5.4.3.5). Catalysed by D-ornithine 4,5-aminomutase subunit beta: Thewi_1188; D-ornithine 4,5-aminomutase subunit alpha: Thewi_1187.
* (2R,4S)-2,4-Diaminopentanoate <=> 2-Amino-4-oxopentanoic acid. (2R,4S)-2,4-Diaminopentanoate + H2O + NAD+ <=> 2-Amino-4-oxopentanoic acid + Ammonia + NADH + H+ (R04200, EC 1.4.1.12, 1.4.1.26). Catalysed by 2,4-diaminopentanoate dehydrogenase: Thewi_1184.
* (2R,4S)-2,4-Diaminopentanoate <=> 2-Amino-4-oxopentanoic acid. (2R,4S)-2,4-Diaminopentanoate + NADP+ + H2O <=> 2-Amino-4-oxopentanoic acid + NADPH + Ammonia + H+ (R04201, EC 1.4.1.12). Catalysed by 2,4-diaminopentanoate dehydrogenase: Thewi_1184.
* Lactosylceramide <=> Glucosylceramide. Lactosylceramide + H2O <=> Glucosylceramide + D-Galactose (R03355, EC 3.2.1.23). Catalysed by beta-galactosidase: Thewi_1892.
* L-Fuculose 1-phosphate <=> Glycerone phosphate. L-Fuculose 1-phosphate <=> Glycerone phosphate + (S)-Lactaldehyde (R02262, EC 4.1.2.17). Catalysed by L-fuculose-phosphate aldolase: Thewi_1529.
* 4-Hydroxy-2-oxoglutarate <=> Glyoxylate. 4-Hydroxy-2-oxoglutarate <=> Pyruvate + Glyoxylate (R00470, EC 4.1.3.16, 4.1.3.42). Catalysed by 2-dehydro-3-deoxyphosphogluconate aldolase / (4S)-4-hydroxy-2-oxoglutarate aldolase: Thewi_0194, Thewi_0206, Thewi_1903; 4-hydroxy-2-oxoglutarate aldolase: Thewi_1732.
* L-Asparagine <=> L-Aspartate. L-Asparagine + H2O <=> L-Aspartate + Ammonia (R00485, EC 3.5.1.1). Catalysed by L-asparaginase: Thewi_1051.
* L-Asparagine <=> L-Aspartate. ATP + L-Aspartate + L-Glutamine + H2O <=> AMP + Diphosphate + L-Asparagine + L-Glutamate (R00578, EC 6.3.5.4). Catalysed by asparagine synthase (glutamine-hydrolysing): Thewi_0579, Thewi_1014.
* ITP <=> IMP. ITP + H2O <=> IMP + Diphosphate (R00720, EC 3.6.1.66). Catalysed by XTP/dITP diphosphohydrolase: Thewi_0706.
* ITP <=> IDP. ATP + IDP <=> ADP + ITP (R00722, EC 2.7.4.6). Catalysed by nucleoside-diphosphate kinase: Thewi_0868.
* Ethanol <=> Acetaldehyde. Ethanol + NAD+ <=> Acetaldehyde + NADH + H+ (R00754, EC 1.1.1.1). Catalysed by acetaldehyde dehydrogenase / alcohol dehydrogenase: Thewi_2535.
* D-Sorbitol <=> D-Fructose. D-Sorbitol + NAD+ <=> D-Fructose + NADH + H+ (R00875, EC 1.1.1.14). Catalysed by L-iditol 2-dehydrogenase: Thewi_0193.
* ADP-ribose <=> D-Ribose 5-phosphate. ADP-ribose + H2O <=> AMP + D-Ribose 5-phosphate (R01054, EC 3.6.1.13, 3.6.1.-). Catalysed by ADP-ribose diphosphatase: Thewi_1260.
* Butanal <=> Butanoyl-CoA. Butanal + CoA + NAD+ <=> Butanoyl-CoA + NADH + H+ (R01172, EC 1.2.1.10). Catalysed by acetaldehyde dehydrogenase / alcohol dehydrogenase: Thewi_2535.
* Butanoylphosphate <=> Butanoyl-CoA. Butanoyl-CoA + Orthophosphate <=> CoA + Butanoylphosphate (R01174, EC 2.3.1.19). Catalysed by phosphate butyryltransferase: Thewi_2188.
* O-Acetyl-L-homoserine <=> L-Homocysteine. O-Acetyl-L-homoserine + Hydrogen sulfide <=> L-Homocysteine + Acetate (R01287, EC 2.5.1.49). Catalysed by O-acetylhomoserine (thiol)-lyase: Thewi_2050.
* 2-Dehydro-3-deoxy-D-xylonate <=> Pyruvate. 2-Dehydro-3-deoxy-D-xylonate <=> Pyruvate + Glycolaldehyde (R01782, EC 4.1.2.28). Catalysed by 2-dehydro-3-deoxy-D-pentonate aldolase: Thewi_1727.
* D-Xylose <=> D-Xylulose (R01432, EC 5.3.1.5). Catalysed by xylose isomerase: Thewi_0219, Thewi_0220.
* Cob(I)alamin <=> Cobamide coenzyme. ATP + Cob(I)alamin <=> Triphosphate + Cobamide coenzyme (R01492, EC 2.5.1.17). Catalysed by cob(I)alamin adenosyltransferase: Thewi_0913.
* Deoxycytidine <=> dCMP. dCMP + H2O <=> Deoxycytidine + Orthophosphate (R01664, EC 3.1.3.5). Catalysed by 5'/3'-nucleotidase: Thewi_1293; 2',3'-cyclic-nucleotide 2'-phosphodiesterase / 3'-nucleotidase / 5'-nucleotidase: Thewi_0397.
* Butanoylphosphate <=> Butanoic acid. ATP + Butanoic acid <=> ADP + Butanoylphosphate (R01688, EC 2.7.2.7). Catalysed by butyrate kinase: Thewi_0637, Thewi_2186, Thewi_2189.
* (R)-S-Lactoylglutathione <=> (R)-Lactate. (R)-S-Lactoylglutathione + H2O <=> Glutathione + (R)-Lactate (R01736, EC 3.1.2.6). Catalysed by hydroxyacylglutathione hydrolase: Thewi_1173.
* O-Acetyl-L-homoserine <=> L-Homoserine. Acetyl-CoA + L-Homoserine <=> CoA + O-Acetyl-L-homoserine (R01776, EC 2.3.1.31). Catalysed by homoserine O-acetyltransferase/O-succinyltransferase: Thewi_2049.
* O-Acetyl-L-homoserine <=> L-Homocysteine. O-Acetyl-L-homoserine + Thiosulfate + Thioredoxin + H+ <=> L-Homocysteine + Sulfite + Thioredoxin disulfide + Acetate (R02026). Catalysed by O-acetylhomoserine (thiol)-lyase: Thewi_2050.
* D-Mannitol 1-phosphate <=> D-Fructose 6-phosphate. D-Mannitol 1-phosphate + NAD+ <=> D-Fructose 6-phosphate + NADH + H+ (R00758, EC 1.1.1.17). Catalysed by mannitol-1-phosphate 5-dehydrogenase: Thewi_0396.
* Nicotinamide-beta-riboside <=> Nicotinamide. Nicotinamide-beta-riboside + Orthophosphate <=> Nicotinamide + alpha-D-Ribose 1-phosphate (R02294, EC 2.4.2.1). Catalysed by purine-nucleoside phosphorylase: Thewi_1678.
* Nicotinamide-beta-riboside <=> Nicotinamide D-ribonucleotide. Nicotinamide D-ribonucleotide + H2O <=> Nicotinamide-beta-riboside + Orthophosphate (R02323, EC 3.1.3.5). Catalysed by 5'/3'-nucleotidase: Thewi_1293; 2',3'-cyclic-nucleotide 2'-phosphodiesterase / 3'-nucleotidase / 5'-nucleotidase: Thewi_0397.
* Nicotinamide D-ribonucleotide <=> NAD+. ATP + Nicotinamide D-ribonucleotide <=> Diphosphate + NAD+ (R00137, EC 2.7.7.18). Catalysed by nicotinate-nucleotide adenylyltransferase: Thewi_1007.
* Deoxycytidine <=> Deoxyuridine. Deoxycytidine + H2O <=> Deoxyuridine + Ammonia (R02485, EC 3.5.4.5). Catalysed by cytidine deaminase: Thewi_0523.
* Deoxyuridine <=> dUMP. ATP + Deoxyuridine <=> ADP + dUMP (R02099, EC 2.7.1.21). Catalysed by thymidine kinase: Thewi_0151.
* Deoxyuridine <=> dUMP. dUMP + H2O <=> Deoxyuridine + Orthophosphate (R02102, EC 3.1.3.5). Catalysed by 5'/3'-nucleotidase: Thewi_1293; 2',3'-cyclic-nucleotide 2'-phosphodiesterase / 3'-nucleotidase / 5'-nucleotidase: Thewi_0397.
* Deoxyuridine <=> Uracil. Deoxyuridine + Orthophosphate <=> Uracil + 2-Deoxy-D-ribose 1-phosphate (R02484, EC 2.4.2.2, 2.4.2.1). Catalysed by pyrimidine-nucleoside phosphorylase: Thewi_0525; purine-nucleoside phosphorylase: Thewi_1678.
* (R)-S-Lactoylglutathione <=> Methylglyoxal. (R)-S-Lactoylglutathione <=> Glutathione + Methylglyoxal (R02530, EC 4.4.1.5). Catalysed by lactoylglutathione lyase: Thewi_1191.
* Mannitol <=> D-Mannitol 1-phosphate. Protein N(pi)-phospho-L-histidine + Mannitol <=> Protein histidine + D-Mannitol 1-phosphate (R02704, EC 2.7.1.197). Catalysed by mannitol PTS system EIIA component: Thewi_0395; mannitol PTS system EIICBA or EIICB component: Thewi_0393.
* beta-D-Fructose 6-phosphate <=> alpha-D-Glucose 6-phosphate. alpha-D-Glucose 6-phosphate <=> beta-D-Fructose 6-phosphate (R02740, EC 5.3.1.9). Catalysed by glucose-6-phosphate isomerase: Thewi_1768; glucose-6-phosphate isomerase, archaeal: Thewi_2128, Thewi_2129.
* 2-Deoxy-D-ribose 1-phosphate <=> 2-Deoxy-D-ribose 5-phosphate (R02749, EC 5.4.2.7). Catalysed by phosphopentomutase: Thewi_0524.
* 2-Deoxy-D-ribose 5-phosphate <=> D-Glyceraldehyde 3-phosphate. 2-Deoxy-D-ribose 5-phosphate <=> D-Glyceraldehyde 3-phosphate + Acetaldehyde (R01066, EC 4.1.2.4). Catalysed by deoxyribose-phosphate aldolase: Thewi_1060.
* 3-Oxoacyl-[acyl-carrier protein] <=> (3R)-3-Hydroxyacyl-[acyl-carrier protein]. (3R)-3-Hydroxyacyl-[acyl-carrier protein] + NADP+ <=> 3-Oxoacyl-[acyl-carrier protein] + NADPH + H+ (R02767, EC 1.1.1.100). Catalysed by 3-oxoacyl-[acyl-carrier protein] reductase: Thewi_0068, Thewi_1427.
* (3R)-3-Hydroxyacyl-[acyl-carrier protein] <=> trans-2,3-Dehydroacyl-[acyl-carrier protein]. (3R)-3-Hydroxyacyl-[acyl-carrier protein] <=> trans-2,3-Dehydroacyl-[acyl-carrier protein] + H2O (R10208, EC 4.2.1.59). Catalysed by 3-hydroxyacyl-[acyl-carrier-protein] dehydratase: Thewi_0181.
* UDP-N-acetylmuramoyl-L-alanine <=> UDP-N-acetylmuramoyl-L-alanyl-D-glutamate. ATP + UDP-N-acetylmuramoyl-L-alanine + D-Glutamate <=> ADP + Orthophosphate + UDP-N-acetylmuramoyl-L-alanyl-D-glutamate (R02783, EC 6.3.2.9). Catalysed by UDP-N-acetylmuramoylalanine--D-glutamate ligase: Thewi_1606.
* UDP-N-acetylmuramoyl-L-alanyl-gamma-D-glutamyl-L-lysine <=> UDPMurNAc(oyl-L-Ala-D-gamma-Glu-L-Lys-D-Ala-D-Ala). ATP + UDP-N-acetylmuramoyl-L-alanyl-gamma-D-glutamyl-L-lysine + D-Alanyl-D-alanine <=> ADP + Orthophosphate + UDPMurNAc(oyl-L-Ala-D-gamma-Glu-L-Lys-D-Ala-D-Ala) (R04573, EC 6.3.2.10). Catalysed by UDP-N-acetylmuramoyl-tripeptide--D-alanyl-D-alanine ligase: Thewi_1608.
* UDPMurNAc(oyl-L-Ala-D-gamma-Glu-L-Lys-D-Ala-D-Ala) <=> MurAc(oyl-L-Ala-D-gamma-Glu-L-Lys-D-Ala-D-Ala)-diphospho-undecaprenol. UDPMurNAc(oyl-L-Ala-D-gamma-Glu-L-Lys-D-Ala-D-Ala) + di-trans,poly-cis-Undecaprenyl phosphate <=> UMP + MurAc(oyl-L-Ala-D-gamma-Glu-L-Lys-D-Ala-D-Ala)-diphospho-undecaprenol (R05629, EC 2.7.8.13). Catalysed by phospho-N-acetylmuramoyl-pentapeptide-transferase: Thewi_1607.
* MurAc(oyl-L-Ala-D-gamma-Glu-L-Lys-D-Ala-D-Ala)-diphospho-undecaprenol <=> Undecaprenyl-diphospho-N-acetylmuramoyl-(N-acetylglucosamine)-L-alanyl-gamma-D-glutamyl-L-lysyl-D-alanyl-D-alanine. MurAc(oyl-L-Ala-D-gamma-Glu-L-Lys-D-Ala-D-Ala)-diphospho-undecaprenol + UDP-N-acetyl-alpha-D-glucosamine <=> Undecaprenyl-diphospho-N-acetylmuramoyl-(N-acetylglucosamine)-L-alanyl-gamma-D-glutamyl-L-lysyl-D-alanyl-D-alanine + UDP (R05662, EC 2.4.1.227). Catalysed by UDP-N-acetylglucosamine--N-acetylmuramyl-(pentapeptide) pyrophosphoryl-undecaprenol N-acetylglucosamine transferase: Thewi_1604.
* Undecaprenyl-diphospho-N-acetylmuramoyl-(N-acetylglucosamine)-L-alanyl-gamma-D-glutamyl-L-lysyl-D-alanyl-D-alanine <=> Undecaprenyl-diphospho-N-acetylmuramoyl-(N-acetylglucosamine)-L-alanyl-D-isoglutaminyl-L-lysyl-D-alanyl-D-alanine. ATP + Undecaprenyl-diphospho-N-acetylmuramoyl-(N-acetylglucosamine)-L-alanyl-gamma-D-glutamyl-L-lysyl-D-alanyl-D-alanine + Ammonia <=> ADP + Orthophosphate + Undecaprenyl-diphospho-N-acetylmuramoyl-(N-acetylglucosamine)-L-alanyl-D-isoglutaminyl-L-lysyl-D-alanyl-D-alanine (R05030, EC 6.3.5.13). Catalysed by lipid II isoglutaminyl synthase (glutamine-hydrolysing): Thewi_0007; lipid II isoglutaminyl synthase (glutamine-hydrolysing): Thewi_0008.
* XTP <=> Xanthosine 5'-phosphate. XTP + H2O <=> Xanthosine 5'-phosphate + Diphosphate (R02720, EC 3.6.1.66). Catalysed by XTP/dITP diphosphohydrolase: Thewi_0706.
* Pantetheine <=> Pantetheine 4'-phosphate. ATP + Pantetheine <=> ADP + Pantetheine 4'-phosphate (R02971, EC 2.7.1.33). Catalysed by type III pantothenate kinase: Thewi_2322.
* 3-Mercaptolactate <=> Mercaptopyruvate. 3-Mercaptolactate + NAD+ <=> Mercaptopyruvate + NADH + H+ (R03104, EC 1.1.1.27). Catalysed by L-lactate dehydrogenase: Thewi_0277.
* UDP-N-acetylmuramoyl-L-alanine <=> UDP-N-acetylmuramate. ATP + UDP-N-acetylmuramate + L-Alanine <=> ADP + Orthophosphate + UDP-N-acetylmuramoyl-L-alanine (R03193, EC 6.3.2.8). Catalysed by UDP-N-acetylmuramate--alanine ligase: Thewi_2581.
* 2',3'-Cyclic AMP <=> 3'-AMP. 2',3'-Cyclic AMP + H2O <=> 3'-AMP (R03537, EC 3.1.4.16). Catalysed by 2',3'-cyclic-nucleotide 2'-phosphodiesterase / 3'-nucleotidase / 5'-nucleotidase: Thewi_0397; 2',3'-cyclic-nucleotide 2'-phosphodiesterase: Thewi_1326.
* 3'-AMP <=> Adenosine. 3'-AMP + H2O <=> Adenosine + Orthophosphate (R01562, EC 3.1.3.6). Catalysed by 5'/3'-nucleotidase: Thewi_1293; 2',3'-cyclic-nucleotide 2'-phosphodiesterase / 3'-nucleotidase / 5'-nucleotidase: Thewi_0397.
* 2',3'-Cyclic UMP <=> 3'-UMP. 2',3'-Cyclic UMP + H2O <=> 3'-UMP (R03538, EC 3.1.4.16). Catalysed by 2',3'-cyclic-nucleotide 2'-phosphodiesterase / 3'-nucleotidase / 5'-nucleotidase: Thewi_0397; 2',3'-cyclic-nucleotide 2'-phosphodiesterase: Thewi_1326.
* 3'-UMP <=> Uridine. 3'-UMP + H2O <=> Uridine + Orthophosphate (R01877, EC 3.1.3.6). Catalysed by 5'/3'-nucleotidase: Thewi_1293; 2',3'-cyclic-nucleotide 2'-phosphodiesterase / 3'-nucleotidase / 5'-nucleotidase: Thewi_0397.
* Carbamate <=> Carbamoyl phosphate. ATP + Carbamate <=> ADP + Carbamoyl phosphate (R01395, EC 2.7.2.2, 6.3.5.5). Catalysed by carbamate kinase: Thewi_0604; carbamoyl-phosphate synthase large subunit: Thewi_2508; carbamoyl-phosphate synthase small subunit: Thewi_2509.
* D-Allose 6-phosphate <=> D-Allulose 6-phosphate (R09030, EC 5.3.1.6). Catalysed by ribose 5-phosphate isomerase B: Thewi_0157, Thewi_1736.
* L-Selenocysteine <=> L-Alanine + Hydrogen selenide. L-Selenocysteine + Reduced acceptor <=> Hydrogen selenide + L-Alanine + Acceptor (R03599, EC 4.4.1.16). Catalysed by cysteine desulfurase / selenocysteine lyase: Thewi_0424, Thewi_2630.
* L-Glutamyl-tRNA(Gln) <=> L-Glutamate. ATP + L-Glutamate + tRNA(Gln) <=> AMP + Diphosphate + L-Glutamyl-tRNA(Gln) (R03651, EC 6.1.1.24). Catalysed by nondiscriminating glutamyl-tRNA synthetase: Thewi_2278.
* 2',3'-Cyclic CMP <=> 3'-CMP. 2',3'-Cyclic CMP + H2O <=> 3'-CMP (R03929, EC 3.1.4.16). Catalysed by 2',3'-cyclic-nucleotide 2'-phosphodiesterase / 3'-nucleotidase / 5'-nucleotidase: Thewi_0397; 2',3'-cyclic-nucleotide 2'-phosphodiesterase: Thewi_1326.
* 3'-CMP <=> Cytidine. 3'-CMP + H2O <=> Cytidine + Orthophosphate (R02370, EC 3.1.3.6). Catalysed by 5'/3'-nucleotidase: Thewi_1293; 2',3'-cyclic-nucleotide 2'-phosphodiesterase / 3'-nucleotidase / 5'-nucleotidase: Thewi_0397.
* alpha-D-Galactosyl-(1->4)-beta-D-galactosyl-(1->4)-beta-D-glucosyl-(1<->1)-ceramide <=> Lactosylceramide. alpha-D-Galactosyl-(1->4)-beta-D-galactosyl-(1->4)-beta-D-glucosyl-(1<->1)-ceramide + H2O <=> D-Galactose + Lactosylceramide (R03618, EC 3.2.1.22). Catalysed by alpha-galactosidase: Thewi_1893.
* 2-Methylbut-2-enoyl-CoA <=> (S)-2-Methylbutanoyl-CoA. (S)-2-Methylbutanoyl-CoA + Acceptor <=> 2-Methylbut-2-enoyl-CoA + Reduced acceptor (R03172, EC 1.3.8.1). Catalysed by butyryl-CoA dehydrogenase: Thewi_0616.
* Phenylpropanoate <=> trans-Cinnamate. Phenylpropanoate + NAD+ <=> trans-Cinnamate + NADH + H+ (R02252, EC 1.3.1.31). Catalysed by 2-enoate reductase: Thewi_0323.
* Selenohomocysteine <=> L-Selenomethionine. Selenohomocysteine + 5-Methyltetrahydropteroyltri-L-glutamate <=> L-Selenomethionine + Tetrahydropteroyltri-L-glutamate (R09365, EC 2.1.1.13). Catalysed by 5-methyltetrahydrofolate--homocysteine methyltransferase: Thewi_1765.
* L-Selenomethionine <=> Methaneselenol. L-Selenomethionine + H2O <=> Methaneselenol + Ammonia + 2-Oxobutanoate (R04770, EC 4.4.1.11). Catalysed by methionine-gamma-lyase: Thewi_1511, Thewi_1526.
* L-Selenomethionine <=> Selenomethionyl-tRNA(Met). ATP + L-Selenomethionine + tRNA(Met) <=> AMP + Diphosphate + Selenomethionyl-tRNA(Met) (R04773, EC 6.1.1.10). Catalysed by methionyl-tRNA synthetase: Thewi_0121.
* 2',3'-Cyclic GMP <=> Guanosine 3'-phosphate. 2',3'-Cyclic GMP + H2O <=> Guanosine 3'-phosphate (R05135, EC 3.1.4.16). Catalysed by 2',3'-cyclic-nucleotide 2'-phosphodiesterase / 3'-nucleotidase / 5'-nucleotidase: Thewi_0397; 2',3'-cyclic-nucleotide 2'-phosphodiesterase: Thewi_1326.
* Guanosine 3'-phosphate <=> Guanosine. Guanosine 3'-phosphate + H2O <=> Guanosine + Orthophosphate (R02148, EC 3.1.3.6). Catalysed by 5'/3'-nucleotidase: Thewi_1293; 2',3'-cyclic-nucleotide 2'-phosphodiesterase / 3'-nucleotidase / 5'-nucleotidase: Thewi_0397.
* trans-3-Chloroallyl aldehyde <=> trans-3-Chloro-2-propene-1-ol. trans-3-Chloro-2-propene-1-ol + NAD+ <=> trans-3-Chloroallyl aldehyde + NADH + H+ (R05233, EC 1.1.1.1). Catalysed by acetaldehyde dehydrogenase / alcohol dehydrogenase: Thewi_2535.
* cis-3-Chloroallyl aldehyde <=> cis-3-Chloro-2-propene-1-ol. cis-3-Chloro-2-propene-1-ol + NAD+ <=> cis-3-Chloroallyl aldehyde + NADH + H+ (R05234, EC 1.1.1.1). Catalysed by acetaldehyde dehydrogenase / alcohol dehydrogenase: Thewi_2535.
* D-Sorbitol <=> Sorbitol 6-phosphate. Protein N(pi)-phospho-L-histidine + D-Sorbitol <=> Protein histidine + Sorbitol 6-phosphate (R05820, EC 2.7.1.198). Catalysed by glucitol/sorbitol PTS system EIIA component: Thewi_0316; glucitol/sorbitol PTS system EIIB component: Thewi_0313; glucitol/sorbitol PTS system EIIC component: Thewi_0312.
* Sorbitol 6-phosphate <=> D-Fructose 6-phosphate. Sorbitol 6-phosphate + NAD+ <=> D-Fructose 6-phosphate + NADH + H+ (R07133, EC 1.1.1.140). Catalysed by sorbitol-6-phosphate 2-dehydrogenase: Thewi_0309.
* L-Allothreonine <=> Glycine. L-Allothreonine <=> Glycine + Acetaldehyde (R06171, EC 4.1.2.48). Catalysed by threonine aldolase: Thewi_0265.
* (R)-Lipoate <=> Lipoyl-AMP. ATP + (R)-Lipoate <=> Diphosphate + Lipoyl-AMP (R07770, EC 6.3.1.20). Catalysed by lipoate---protein ligase: Thewi_0295.
* N-Acetyl-D-galactosamine <=> N-Acetyl-D-galactosamine 6-phosphate. N-Acetyl-D-galactosamine + Protein N(pi)-phospho-L-histidine <=> N-Acetyl-D-galactosamine 6-phosphate + Protein histidine (R08366, EC 2.7.1.-). Catalysed by N-acetylgalactosamine PTS system EIIA component: Thewi_0213.
* D-Galactosamine <=> D-Galactosamine 6-phosphate. D-Galactosamine + Protein N(pi)-phospho-L-histidine <=> D-Galactosamine 6-phosphate + Protein histidine (R08367, EC 2.7.1.-). Catalysed by N-acetylgalactosamine PTS system EIIA component: Thewi_0213; galactosamine PTS system EIIB component: Thewi_0210; galactosamine PTS system EIIC component: Thewi_0211; galactosamine PTS system EIID component: Thewi_0212.
* Linamarin <=> Acetone cyanohydrin. Linamarin + H2O <=> Acetone cyanohydrin + beta-D-Glucose (R10040, EC 3.2.1.21). Catalysed by beta-glucosidase: Thewi_0226, Thewi_0409.
* Propan-2-ol <=> Acetone. Acetone + NADPH + H+ <=> Propan-2-ol + NADP+ (R01550, EC 1.1.1.80). Catalysed by isopropanol dehydrogenase (NADP+): Thewi_1976, Thewi_2518.
* (S)-2-Aminobutanoate <=> 2-Oxobutanoate. (S)-2-Aminobutanoate + 2-Oxoglutarate <=> 2-Oxobutanoate + L-Glutamate (R10991, EC 2.6.1.42). Catalysed by branched-chain amino acid aminotransferase: Thewi_1022.
* (R)-Lipoate <=> Enzyme N6-(lipoyl)lysine. ATP + (R)-Lipoate + [Lipoyl-carrier protein]-L-lysine <=> Protein N6-(lipoyl)lysine + AMP + Diphosphate (R11143, EC 6.3.1.20). Catalysed by lipoate---protein ligase: Thewi_0295.
* Dextran <=> Isomaltose (R11309, EC 3.2.1.11). Catalysed by dextranase: Thewi_2378.
* Acyl-[acyl-carrier protein] <=> Acyl phosphate. Acyl-[acyl-carrier protein] + Orthophosphate <=> Acyl phosphate + Acyl-carrier protein (R12240, EC 2.3.1.274). Catalysed by phosphate acyltransferase: Thewi_1431.
* (R)-Lipoate <=> Lipoylprotein. ATP + (R)-Lipoate + Glycine cleavage system H <=> Lipoylprotein + AMP + Diphosphate (R12433, EC 6.3.1.20). Catalysed by lipoate---protein ligase: Thewi_0295.
* Dihydrolipoate <=> Dihydrolipoyl-AMP. ATP + Dihydrolipoate <=> Dihydrolipoyl-AMP + Diphosphate (R12434). Catalysed by lipoate---protein ligase: Thewi_0295.
* Daidzin <=> Daidzein. Daidzin + H2O <=> Daidzein + beta-D-Glucose (R13051, EC 3.2.1.21). Catalysed by beta-glucosidase: Thewi_0226, Thewi_0409.
* Acyl-[acyl-carrier protein] + Malonyl-[acyl-carrier protein] <=> 3-Oxoacyl-[acyl-carrier protein] + CO2 + Acyl-carrier protein (R02768, EC 2.3.1.179). Catalysed by 3-oxoacyl-[acyl-carrier-protein] synthase II: Thewi_1425.

Other genes on the map:
* Thewi_0745: ATP synthase subunit a [K02108]
* Thewi_0747: ATP synthase subunit b [K02109]
* Thewi_0746: ATP synthase subunit c [K02110]
* Thewi_0749: ATP synthase subunit alpha [K02111; EC 7.1.2.2, 7.2.2.1]
* Thewi_0751: ATP synthase subunit beta [K02112; EC 7.1.2.2, 7.2.2.1]
* Thewi_0748: ATP synthase subunit delta [K02113]
* Thewi_0752: ATP synthase epsilon chain [K02114]
* Thewi_0750: ATP synthase gamma chain [K02115]
* Thewi_1124: Glucosamine-6-phosphate deaminase [K02564; EC 3.5.99.6]
* Thewi_1939: penicillin-binding protein transpeptidase [K05364]
* Thewi_0329: penicillin-binding protein, 1A family [K05366; EC 2.4.99.28, 3.4.16.4]
* Thewi_0987: Penicillin-binding protein dimerization domain-containing protein [K05515; EC 3.4.16.4]
* Thewi_1207: penicillin-binding protein transpeptidase [K05515; EC 3.4.16.4]
* Thewi_1015: peptidase S11 D-alanyl-D-alanine carboxypeptidase 1 [K07258; EC 3.4.16.4]
* Thewi_1264: peptidase S11 D-alanyl-D-alanine carboxypeptidase 1 [K07258; EC 3.4.16.4]
* Thewi_1282: peptidase S11 D-alanyl-D-alanine carboxypeptidase 1 [K07258; EC 3.4.16.4]
* Thewi_1868: Penicillin-binding protein dimerization domain-containing protein [K08384]

Modules complete in this genome:
* Valine/isoleucine biosynthesis, pyruvate => valine / 2-oxobutanoate => isoleucine (M00019)
* Cysteine biosynthesis, serine => cysteine (M00021)
* Shikimate pathway, phosphoenolpyruvate + erythrose-4P => chorismate (M00022)
* Tryptophan biosynthesis, chorismate => tryptophan (M00023)
* Histidine biosynthesis, PRPP => histidine (M00026)
* Ornithine biosynthesis, glutamate => ornithine (M00028)
* Adenine ribonucleotide biosynthesis, IMP => ADP,ATP (M00049)
* Guanine ribonucleotide biosynthesis, IMP => GDP,GTP (M00050)
* Pyrimidine ribonucleotide biosynthesis, UMP => UDP/UTP,CDP/CTP (M00052)
* beta-Oxidation, acyl-CoA synthesis (M00086)
* Polyamine biosynthesis, arginine => agmatine => putrescine => spermidine (M00133)
* C1-unit interconversion, prokaryotes (M00140)
* Histidine degradation, histidine => N-formiminoglutamate => glutamate (M00045)
* Glycolysis, core module involving three-carbon compounds (M00002)
* Gluconeogenesis, oxaloacetate => fructose-6P (M00003)
* PRPP biosynthesis, ribose-5P => PRPP (M00005)
* Glycolysis (Embden-Meyerhof pathway), glucose => pyruvate (M00001)
* Pentose phosphate pathway, non-oxidative phase, fructose-6P => ribose-5P (M00007)
* Proline biosynthesis, glutamate => proline (M00015)
* Threonine biosynthesis, aspartate => homoserine => threonine (M00018)
* Coenzyme A biosynthesis, pantothenate => CoA (M00120)
* UDP-Glc biosynthesis, Glc => UDP-Glc (M00549)
* Glycine cleavage system (M00621)
* UDP-Gal biosynthesis, Gal => UDP-Gal (M00554)
* F-type ATPase, prokaryotes and chloroplasts (M00157)
* Phosphate acetyltransferase-acetate kinase pathway, acetyl-CoA => acetate (M00579)
* Leucine biosynthesis, 2-oxoisovalerate => 2-oxoisocaproate (M00432)
* Fatty acid biosynthesis, elongation (M00083)
* Pyruvate oxidation, pyruvate => acetyl-CoA (M00307)
* Arginine biosynthesis, ornithine => arginine (M00844)
* dTDP-L-Rha biosynthesis, Glc-1P => dTDP-L-Rha (M00793)
* Lipoic acid biosynthesis, plants and bacteria, octanoyl-ACP => dihydrolipoyl-E2/H (M00881)
* UDP-GlcNAc biosynthesis, prokaryotes, Fru-6P => UDP-GlcNAc (M00909)
* Pyridoxal phosphate biosynthesis, R5P + glyceraldehyde-3P + glutamine => pyridoxal-P (M00916)
* Thiamine salvage pathway, HMP/HET => TMP (M00899)
* UDP-MurNAc biosynthesis, Fru-6P => UDP-MurNAc (M00995)
* GDP-Man biosynthesis, Fru-6P => GDP-Man (M01000)
